UDP-N-acetylmuramoyl-pentapeptide biosynthesis II (lysine-containing) in Phocaeicola vulgatus ATCC 8482
Subsystem of Generated by homology with MetaCyc database (JunGeng/Microbiota-D3), a genome-scale metabolic model of Phocaeicola vulgatus ATCC 8482. It holds 6 reactions and 6 genes.

- L-glutamate <=> D-glutamate in the system. glutamate racemase (EC 5.1.1.3), encoded by murI [WP_005844493.1].
- ATP + UDP-N-acetyl-alpha-D-muramoyl-L-alanine + D-glutamate => ADP + H+ + phosphate + UDP-N-acetyl-alpha-D-muramoyl-L-alanyl-D-glutamate in the system. UDP-N-acetylmuramoylalanine--D-glutamate ligase;UDP-N-acetylmuramoyl-L-alaninemdashD-glutamate ligase (EC 6.3.2.9), encoded by murD [WP_011965167.1].
- ATP + L-lysine + UDP-N-acetyl-alpha-D-muramoyl-L-alanyl-D-glutamate => ADP + UDP-N-acetyl-alpha-D-muramoyl-L-alanyl-gamma-D-glutamyl-L-lysine + H+ + phosphate in the system. UDP-N-acetylmuramoyl-L-alanyl-D-glutamate--L-lysine ligase;UDP-N-acetylmuramoyl-L-alanyl-D-glutamate--lysine ligase (EC 6.3.2.7), encoded by BVU_RS07090 [WP_005845321.1].
- phosphoenolpyruvate + UDP-N-acetyl-alpha-D-glucosamine => phosphate + UDP-N-acetyl-alpha-D-glucosamine-enolpyruvate in the system. UDP-N-acetylglucosamine 1-carboxyvinyltransferase;UDP-N-acetylglucosamine enolpyruvyl transferase (EC 2.5.1.7), encoded by murA [WP_005839229.1].
- NADPH + H+ + UDP-N-acetyl-alpha-D-glucosamine-enolpyruvate => NADP+ + UDP-N-acetyl-alpha-D-muramate in the system. UDP-N-acetylenolpyruvylglucosamine reductase;UDP-N-acetylenolpyruvoylglucosamine reductase (EC 1.3.1.98), encoded by murB [WP_007845527.1].
- ATP + L-alanine + UDP-N-acetyl-alpha-D-muramate => ADP + UDP-N-acetyl-alpha-D-muramoyl-L-alanine + H+ + phosphate in the system. UDP-N-acetylmuramatemdashL-alanine ligase;UDP-N-acetylmuramate--L-alanine ligase;UDP-N-acetylmuramoyl--L-alanine ligase (EC 6.3.2.8), encoded by murC [WP_005845309.1].

Genes: murI, BVU_RS07090, murB, murA, murD, murC